Pathway: Biosynthesis of secondary metabolites - Providencia heimbachae (part 3 of 3)
KEGG pathway phei01110
Organism: Providencia heimbachae (Prokaryotes > Bacteria > Enterobacteria > Providencia)
Derived from the reference map by orthology, which does not show that the pathway is active here.

Further reactions:
  Phosphatidylcholine <=> (9Z,12Z,15Z)-Octadecatrienoic acid. Phosphatidylcholine + H2O <=> 1-Acyl-sn-glycero-3-phosphocholine + (9Z,12Z,15Z)-Octadecatrienoic acid (R07859, EC 3.1.1.4). Catalysed by phospholipase A1/A2: pldA (NCTC12003_03697).
  Phosphatidylcholine <=> (9Z,12Z,15Z)-Octadecatrienoic acid. Phosphatidylcholine + H2O <=> 2-Acyl-sn-glycero-3-phosphocholine + (9Z,12Z,15Z)-Octadecatrienoic acid (R07860, EC 3.1.1.32). Catalysed by phospholipase A1/A2: pldA.
  ADP <=> ATP. ATP + NDP <=> ADP + Nucleoside triphosphate (R00331, EC 2.7.4.6). Catalysed by nucleoside-diphosphate kinase: ndk (NCTC12003_01451).
  L-Glutamate 5-semialdehyde <=> L-Glutamyl 5-phosphate. L-Glutamate 5-semialdehyde + Orthophosphate + NADP+ <=> L-Glutamyl 5-phosphate + NADPH + H+ (R03313, EC 1.2.1.41). Catalysed by glutamate-5-semialdehyde dehydrogenase: proA_2 (NCTC12003_00898).
  N-Acetyl-L-glutamate 5-semialdehyde <=> N-Acetyl-L-glutamate 5-phosphate. N-Acetyl-L-glutamate 5-semialdehyde + Orthophosphate + NADP+ <=> N-Acetyl-L-glutamate 5-phosphate + NADPH + H+ (R03443, EC 1.2.1.38). Catalysed by N-acetyl-gamma-glutamyl-phosphate reductase: argC (NCTC12003_03831).
  L-Ornithine <=> Putrescine. L-Ornithine <=> Putrescine + CO2 (R00670, EC 4.1.1.17). Catalysed by ornithine decarboxylase: speC (NCTC12003_00530).
  sn-Glycerol 3-phosphate <=> Glycerone phosphate. sn-Glycerol 3-phosphate + NAD+ <=> Glycerone phosphate + NADH + H+ (R00842, EC 1.1.1.94). Catalysed by glycerol-3-phosphate dehydrogenase (NAD(P)+): gpsA (NCTC12003_03896).
  sn-Glycerol 3-phosphate <=> Glycerone phosphate. sn-Glycerol 3-phosphate + NADP+ <=> Glycerone phosphate + NADPH + H+ (R00844, EC 1.1.1.94). Catalysed by glycerol-3-phosphate dehydrogenase (NAD(P)+): gpsA.
  sn-Glycerol 3-phosphate <=> Glycerone phosphate. sn-Glycerol 3-phosphate + FAD <=> Glycerone phosphate + FADH2 (R00848, EC 1.1.5.3). Catalysed by glycerol-3-phosphate dehydrogenase: glpD (NCTC12003_00267), glpA_1 (NCTC12003_01075), glpA_2 (NCTC12003_03303); glycerol-3-phosphate dehydrogenase subunit B: glpB (NCTC12003_03302); glycerol-3-phosphate dehydrogenase subunit C: glpC (NCTC12003_03301).
  sn-Glycerol 3-phosphate <=> 1-Acyl-sn-glycerol 3-phosphate. sn-Glycerol 3-phosphate + Acyl-CoA <=> 1-Acyl-sn-glycerol 3-phosphate + CoA (R00851, EC 2.3.1.15). Catalysed by glycerol-3-phosphate O-acyltransferase: plsB (NCTC12003_00442).
  sn-Glycerol 3-phosphate <=> 1-Acyl-sn-glycerol 3-phosphate. Acyl phosphate + sn-Glycerol 3-phosphate <=> 1-Acyl-sn-glycerol 3-phosphate + Orthophosphate (R12241, EC 2.3.1.275). Catalysed by acyl phosphate:glycerol-3-phosphate acyltransferase: plsY (NCTC12003_03133).
  D-Ribulose 5-phosphate <=> D-Xylulose 5-phosphate (R01529, EC 5.1.3.1). Catalysed by ribulose-phosphate 3-epimerase: rpe (NCTC12003_00100).
  2-Polyprenyl-6-methoxyphenol <=> 2-Polyprenyl-6-methoxy-1,4-benzoquinone. 2-Polyprenyl-6-methoxyphenol + Oxygen <=> 2-Polyprenyl-6-methoxy-1,4-benzoquinone + H2O (R08773, EC 1.14.13.-). Catalysed by 2-octaprenyl-6-methoxyphenol hydroxylase: ubiH.
  2-Polyprenyl-6-methoxy-1,4-benzoquinone <=> 2-Polyprenyl-3-methyl-6-methoxy-1,4-benzoquinone. 2-Polyprenyl-6-methoxy-1,4-benzoquinone + S-Adenosyl-L-methionine <=> 2-Polyprenyl-3-methyl-6-methoxy-1,4-benzoquinone + S-Adenosyl-L-homocysteine (R08774). Catalysed by demethylmenaquinone methyltransferase / 2-methoxy-6-polyprenyl-1,4-benzoquinol methylase: ubiE.
  2-Polyprenyl-3-methyl-6-methoxy-1,4-benzoquinone <=> 2-Polyprenyl-3-methyl-5-hydroxy-6-methoxy-1,4-benzoquinone. 2-Polyprenyl-3-methyl-6-methoxy-1,4-benzoquinone + Reduced acceptor + Oxygen <=> 2-Polyprenyl-3-methyl-5-hydroxy-6-methoxy-1,4-benzoquinone + Acceptor + H2O (R08775, EC 1.14.13.-). Catalysed by 3-demethoxyubiquinol 3-hydroxylase: ubiF_2.
  D-Fructose 6-phosphate <=> D-Fructose 1,6-bisphosphate. ATP + D-Fructose 6-phosphate <=> ADP + D-Fructose 1,6-bisphosphate (R00756, EC 2.7.1.11). Catalysed by 6-phosphofructokinase 1: pfkA (NCTC12003_03862).
  D-Fructose 1,6-bisphosphate <=> Glycerone phosphate + D-Glyceraldehyde 3-phosphate (R01068, EC 4.1.2.13). Catalysed by fructose-bisphosphate aldolase, class II: fbaA (NCTC12003_00796).
  D-Glyceraldehyde 3-phosphate <=> Glycerone phosphate (R01015, EC 5.3.1.1). Catalysed by triosephosphate isomerase (TIM): tpiA (NCTC12003_03858).
  D-Glyceraldehyde 3-phosphate <=> 3-Phospho-D-glyceroyl phosphate. D-Glyceraldehyde 3-phosphate + Orthophosphate + NAD+ <=> 3-Phospho-D-glyceroyl phosphate + NADH + H+ (R01061, EC 1.2.1.12). Catalysed by glyceraldehyde 3-phosphate dehydrogenase (phosphorylating): gapA (NCTC12003_01880).
  D-Glyceraldehyde 3-phosphate + D-Fructose 6-phosphate <=> D-Erythrose 4-phosphate + D-Xylulose 5-phosphate. D-Fructose 6-phosphate + D-Glyceraldehyde 3-phosphate <=> D-Erythrose 4-phosphate + D-Xylulose 5-phosphate (R01067, EC 2.2.1.1). Catalysed by transketolase: tktA_1 (NCTC12003_00793), tktA_2 (NCTC12003_02384).
  D-Glyceraldehyde 3-phosphate + Sedoheptulose 7-phosphate <=> D-Xylulose 5-phosphate + D-Ribose 5-phosphate. Sedoheptulose 7-phosphate + D-Glyceraldehyde 3-phosphate <=> D-Ribose 5-phosphate + D-Xylulose 5-phosphate (R01641, EC 2.2.1.1). Catalysed by transketolase: tktA_1, tktA_2.
  D-Ribose 5-phosphate <=> 5-Phospho-alpha-D-ribose 1-diphosphate. ATP + D-Ribose 5-phosphate <=> AMP + 5-Phospho-alpha-D-ribose 1-diphosphate (R01049, EC 2.7.6.1). Catalysed by ribose-phosphate pyrophosphokinase: prs (NCTC12003_02219).
  D-Ribose 5-phosphate <=> D-Ribulose 5-phosphate (R01056, EC 5.3.1.6). Catalysed by ribose 5-phosphate isomerase A: rpiA (NCTC12003_01284); ribose 5-phosphate isomerase B: rpiB (NCTC12003_02383).
  D-Glyceraldehyde 3-phosphate + Sedoheptulose 7-phosphate <=> D-Erythrose 4-phosphate + D-Fructose 6-phosphate. Sedoheptulose 7-phosphate + D-Glyceraldehyde 3-phosphate <=> D-Erythrose 4-phosphate + D-Fructose 6-phosphate (R08575, EC 2.2.1.2). Catalysed by transaldolase: tal (NCTC12003_00679).
  D-Fructose 6-phosphate <=> D-Fructose 1,6-bisphosphate. D-Fructose 1,6-bisphosphate + H2O <=> D-Fructose 6-phosphate + Orthophosphate (R00762, EC 3.1.3.11). Catalysed by fructose-1,6-bisphosphatase II: glpX (NCTC12003_02503); fructose-1,6-bisphosphatase I: fbp (NCTC12003_03647).
  2-Oxoadipate <=> Glutaryl-CoA. 2-Oxoadipate + CoA + NAD+ <=> Glutaryl-CoA + CO2 + NADH + H+ (R01933, EC 1.2.1.-). Catalysed by dihydrolipoyl dehydrogenase: lpdA; 2-oxoglutarate dehydrogenase E2 component (dihydrolipoamide succinyltransferase): sucB.
  Indole <=> L-Tryptophan. L-Serine + Indole <=> L-Tryptophan + H2O (R00674, EC 4.2.1.20). Catalysed by tryptophan synthase alpha chain: trpA; tryptophan synthase beta chain: trpB.
  meso-2,6-Diaminoheptanedioate <=> L-2-Amino-6-oxoheptanedioate. meso-2,6-Diaminoheptanedioate + NADP+ + H2O <=> L-2-Amino-6-oxoheptanedioate + Ammonia + NADPH + H+ (R02755, EC 1.4.1.16). Catalysed by diaminopimelate dehydrogenase: ddh (NCTC12003_01013).
  L-Arginine <=> Agmatine. L-Arginine <=> Agmatine + CO2 (R00566, EC 4.1.1.19). Catalysed by arginine decarboxylase: adiA (NCTC12003_00371); arginine decarboxylase: speA (NCTC12003_01217).
  Agmatine <=> Putrescine. Agmatine + H2O <=> Putrescine + Urea (R01157, EC 3.5.3.11). Catalysed by agmatinase: speB (NCTC12003_01218).
  Propanoyl-CoA <=> (S)-Methylmalonyl-CoA. ATP + Propanoyl-CoA + HCO3- <=> ADP + Orthophosphate + (S)-Methylmalonyl-CoA (R01859, EC 6.4.1.3). Catalysed by acetyl-CoA/propionyl-CoA/long-chain acyl-CoA carboxylase, biotin carboxylase, biotin carboxyl carrier protein: accC_1.
  Prephenate <=> 3-(4-Hydroxyphenyl)pyruvate. Prephenate + NAD+ <=> 3-(4-Hydroxyphenyl)pyruvate + CO2 + NADH + H+ (R01728, EC 1.3.1.12). Catalysed by chorismate mutase / prephenate dehydrogenase: tyrA.
  Isocitrate <=> Oxalosuccinate. Isocitrate + NADP+ <=> Oxalosuccinate + NADPH + H+ (R01899, EC 1.1.1.42). Catalysed by isocitrate dehydrogenase: icd_1 (NCTC12003_01700).
  Oxalosuccinate <=> 2-Oxoglutarate. Oxalosuccinate <=> 2-Oxoglutarate + CO2 (R00268, EC 1.1.1.42). Catalysed by isocitrate dehydrogenase: icd_1.
  (S)-Malate <=> Oxaloacetate. (S)-Malate + Quinone <=> Oxaloacetate + Hydroquinone (R00361, EC 1.1.5.4). Catalysed by malate dehydrogenase (quinone): mqo (NCTC12003_03661).
  (S)-Malate <=> Fumarate. (S)-Malate <=> Fumarate + H2O (R01082, EC 4.2.1.2). Catalysed by fumarate hydratase, class I: fumB (NCTC12003_03434); fumarate hydratase, class II: fumC (NCTC12003_01960).
  D-Glucose 1-phosphate <=> alpha-D-Glucose 6-phosphate (R00959, EC 5.4.2.2). Catalysed by phosphoglucomutase: pgm (NCTC12003_02757).
  alpha-D-Glucose 6-phosphate <=> beta-D-Glucose 6-phosphate (R02739, EC 5.1.3.15, 5.3.1.9). Catalysed by glucose-6-phosphate 1-epimerase: yeaD (NCTC12003_01879); glucose-6-phosphate isomerase: pgi (NCTC12003_00439).
  beta-D-Glucose 6-phosphate <=> D-Glucono-1,5-lactone 6-phosphate. beta-D-Glucose 6-phosphate + NADP+ <=> D-Glucono-1,5-lactone 6-phosphate + NADPH + H+ (R02736, EC 1.1.1.363, 1.1.1.49). Catalysed by glucose-6-phosphate 1-dehydrogenase: zwf (NCTC12003_02163).
  D-Glucono-1,5-lactone 6-phosphate <=> 6-Phospho-D-gluconate. D-Glucono-1,5-lactone 6-phosphate + H2O <=> 6-Phospho-D-gluconate (R02035, EC 3.1.1.31). Catalysed by 6-phosphogluconolactonase: pgl (NCTC12003_02901).
  6-Phospho-D-gluconate <=> D-Ribulose 5-phosphate. 6-Phospho-D-gluconate + NADP+ <=> D-Ribulose 5-phosphate + CO2 + NADPH + H+ (R01528, EC 1.1.1.44). Catalysed by 6-phosphogluconate dehydrogenase: gnd (NCTC12003_02834).
  6-Phospho-D-gluconate <=> D-Ribulose 5-phosphate. 6-Phospho-D-gluconate + NAD+ <=> D-Ribulose 5-phosphate + CO2 + NADH + H+ (R10221, EC 1.1.1.343). Catalysed by 6-phosphogluconate dehydrogenase: gnd.
  beta-D-Glucose 6-phosphate <=> D-Glucono-1,5-lactone 6-phosphate. beta-D-Glucose 6-phosphate + NAD+ <=> D-Glucono-1,5-lactone 6-phosphate + NADH + H+ (R10907, EC 1.1.1.363). Catalysed by glucose-6-phosphate 1-dehydrogenase: zwf.
  alpha-D-Glucose 6-phosphate <=> beta-D-Fructose 6-phosphate (R02740, EC 5.3.1.9). Catalysed by glucose-6-phosphate isomerase: pgi.
  alpha-D-Glucose 6-phosphate <=> D-Fructose 6-phosphate (R13199, EC 5.3.1.9). Catalysed by glucose-6-phosphate isomerase: pgi.
  D-Glucose 1-phosphate <=> D-Glucose 6-phosphate (R08639, EC 5.4.2.2). Catalysed by phosphoglucomutase: pgm.
  D-Gluconic acid <=> 6-Phospho-D-gluconate. ATP + D-Gluconic acid <=> ADP + 6-Phospho-D-gluconate (R01737, EC 2.7.1.12). Catalysed by gluconokinase: gntK (NCTC12003_00462).
  D-Glucose 6-phosphate <=> D-Fructose 6-phosphate (R00771, EC 5.3.1.9). Catalysed by glucose-6-phosphate isomerase: pgi.
  1D-myo-Inositol 3-phosphate <=> myo-Inositol. 1D-myo-Inositol 3-phosphate + H2O <=> myo-Inositol + Orthophosphate (R01187, EC 3.1.3.25). Catalysed by myo-inositol-1(or 4)-monophosphatase: suhB (NCTC12003_01437).
  myo-Inositol <=> 2,4,6/3,5-Pentahydroxycyclohexanone. myo-Inositol + NAD+ <=> 2,4,6/3,5-Pentahydroxycyclohexanone + NADH + H+ (R01183, EC 1.1.1.18). Catalysed by myo-inositol 2-dehydrogenase / D-chiro-inositol 1-dehydrogenase: idhA (NCTC12003_01188).
  Starch <=> D-Glucose 1-phosphate. Starch + Orthophosphate <=> Amylose + D-Glucose 1-phosphate (R02111, EC 2.4.1.1). Catalysed by glycogen phosphorylase: malP_1 (NCTC12003_01124), malP_2 (NCTC12003_03511); 4-alpha-glucanotransferase: malQ (NCTC12003_01125).
  L-Homoserine <=> O-Succinyl-L-homoserine. Succinyl-CoA + L-Homoserine <=> CoA + O-Succinyl-L-homoserine (R01777, EC 2.3.1.46). Catalysed by homoserine O-succinyltransferase/O-acetyltransferase: metA (NCTC12003_00425).
  O-Succinyl-L-homoserine <=> Succinate + L-Cystathionine. O-Succinyl-L-homoserine + L-Cysteine <=> L-Cystathionine + Succinate (R03260, EC 2.5.1.48). Catalysed by cystathionine gamma-synthase: metB (NCTC12003_03839).
  Succinate <=> Succinyl-CoA. ATP + Succinate + CoA <=> ADP + Orthophosphate + Succinyl-CoA (R00405, EC 6.2.1.5). Catalysed by succinyl-CoA synthetase alpha subunit: sucD (NCTC12003_02934); succinyl-CoA synthetase beta subunit: sucC (NCTC12003_02935).
  Succinate <=> Fumarate. Quinone + Succinate <=> Hydroquinone + Fumarate (R02164, EC 1.3.5.1). Catalysed by succinate dehydrogenase flavoprotein subunit: sdhA (NCTC12003_02939); succinate dehydrogenase iron-sulfur subunit: sdhB (NCTC12003_02938); succinate dehydrogenase cytochrome b subunit: sdhC (NCTC12003_02941); succinate dehydrogenase membrane anchor subunit: sdhD (NCTC12003_02940); succinate dehydrogenase flavoprotein subunit: frdA (NCTC12003_03307); succinate dehydrogenase iron-sulfur subunit: frdB (NCTC12003_03308); succinate dehydrogenase subunit C: frdC (NCTC12003_03309); succinate dehydrogenase subunit D: frdD (NCTC12003_03310).
  L-Threonine <=> Glycine. L-Threonine <=> Glycine + Acetaldehyde (R00751, EC 4.1.2.48). Catalysed by threonine aldolase: ltaE (NCTC12003_02043).
  L-Threonine <=> 2-Oxobutanoate. L-Threonine <=> 2-Oxobutanoate + Ammonia (R00996, EC 4.3.1.19). Catalysed by threonine dehydratase: ilvA.
  Fe-coproporphyrin III <=> Coproporphyrin III. Fe-coproporphyrin III + 2 H+ <=> Coproporphyrin III + Fe2+ (R11329, EC 4.99.1.9). Catalysed by protoporphyrin/coproporphyrin ferrochelatase: hemH.
  Aminofructose 6-phosphate <=> Iminoerythrose 4-phosphate. Aminofructose 6-phosphate + D-Ribose 5-phosphate <=> Iminoerythrose 4-phosphate + Sedoheptulose 7-phosphate (R06590, EC 2.2.1.1). Catalysed by transketolase: tktA_1, tktA_2.
  AMP <=> ADP. ATP + AMP <=> 2 ADP (R00127, EC 2.7.4.3). Catalysed by adenylate kinase: adk (NCTC12003_01069).
  IMP <=> 1-(5'-Phosphoribosyl)-5-formamido-4-imidazolecarboxamide. IMP + H2O <=> 1-(5'-Phosphoribosyl)-5-formamido-4-imidazolecarboxamide (R01127, EC 3.5.4.10). Catalysed by phosphoribosylaminoimidazolecarboxamide formyltransferase / IMP cyclohydrolase: purH (NCTC12003_00419).
  IMP <=> Xanthosine 5'-phosphate. IMP + NAD+ + H2O <=> Xanthosine 5'-phosphate + NADH + H+ (R01130, EC 1.1.1.205). Catalysed by IMP dehydrogenase: guaB (NCTC12003_01833).
  Xanthosine 5'-phosphate <=> Xanthine. Xanthosine 5'-phosphate + Diphosphate <=> Xanthine + 5-Phospho-alpha-D-ribose 1-diphosphate (R02142, EC 2.4.2.22, 2.4.2.8). Catalysed by hypoxanthine phosphoribosyltransferase: hpt (NCTC12003_01022); xanthine phosphoribosyltransferase: gpt (NCTC12003_00894).
  Xanthosine 5'-phosphate <=> Xanthosine. Xanthosine 5'-phosphate + H2O <=> Xanthosine + Orthophosphate (R02719, EC 3.1.3.5). Catalysed by 5'-nucleotidase: yhcR (NCTC12003_01678); 5'/3'-nucleotidase: surE (NCTC12003_00953); 5'-nucleotidase / UDP-sugar diphosphatase: ushA (NCTC12003_01082).
  Xanthosine <=> Xanthine. Xanthosine + Orthophosphate <=> Xanthine + alpha-D-Ribose 1-phosphate (R02297, EC 2.4.2.1). Catalysed by purine-nucleoside phosphorylase: punA (NCTC12003_03931); purine-nucleoside phosphorylase: deoD (NCTC12003_00637).
  L-Asparagine <=> L-Aspartate. ATP + L-Aspartate + Ammonia <=> AMP + Diphosphate + L-Asparagine (R00483, EC 6.3.1.1). Catalysed by aspartate--ammonia ligase: asnA (NCTC12003_00066).
  L-Asparagine <=> L-Aspartate. L-Asparagine + H2O <=> L-Aspartate + Ammonia (R00485, EC 3.5.1.1). Catalysed by L-asparaginase: ansA (NCTC12003_01884), ansB (NCTC12003_02770).
  Sulfate <=> Adenylyl sulfate. ATP + Sulfate <=> Diphosphate + Adenylyl sulfate (R00529, EC 2.7.7.4). Catalysed by sulfate adenylyltransferase subunit 1: cysN (NCTC12003_00947); sulfate adenylyltransferase subunit 2: cysD (NCTC12003_00946).
  N-Acetylornithine <=> L-Ornithine. N-Acetylornithine + H2O <=> Acetate + L-Ornithine (R00669, EC 3.5.1.16). Catalysed by acetylornithine deacetylase: argE_2 (NCTC12003_03832).
  Ethanol <=> Acetaldehyde. Ethanol + NADP+ <=> Acetaldehyde + NADPH + H+ (R00746, EC 1.1.1.2). Catalysed by alcohol dehydrogenase (NADP+): dkgA (NCTC12003_03169).
  Ethanol <=> Acetaldehyde. Ethanol + NAD+ <=> Acetaldehyde + NADH + H+ (R00754, EC 1.1.1.1). Catalysed by S-(hydroxymethyl)glutathione dehydrogenase / alcohol dehydrogenase: frmA (NCTC12003_01333); acetaldehyde dehydrogenase / alcohol dehydrogenase: adhE_1 (NCTC12003_01898).
  5-Phosphoribosylamine <=> 5-Phospho-alpha-D-ribose 1-diphosphate. 5-Phosphoribosylamine + Diphosphate + L-Glutamate <=> L-Glutamine + 5-Phospho-alpha-D-ribose 1-diphosphate + H2O (R01072, EC 2.4.2.14). Catalysed by amidophosphoribosyltransferase: purF (NCTC12003_01538).
  L-Leucine <=> 4-Methyl-2-oxopentanoate. L-Leucine + 2-Oxoglutarate <=> 4-Methyl-2-oxopentanoate + L-Glutamate (R01090, EC 2.6.1.42). Catalysed by branched-chain amino acid aminotransferase: ilvE.
  Butanoyl-CoA <=> Crotonoyl-CoA. Butanoyl-CoA + NAD+ <=> Crotonoyl-CoA + NADH + H+ (R01171, EC 1.3.1.44). Catalysed by enoyl-[acyl-carrier protein] reductase / trans-2-enoyl-CoA reductase (NAD+): NCTC12003_02424.
  alpha-D-Glucose <=> beta-D-Glucose (R01602, EC 5.1.3.3). Catalysed by aldose 1-epimerase: galM (NCTC12003_01317).
  Apo-[acyl-carrier protein] <=> Acyl-carrier protein. CoA + Apo-[acyl-carrier protein] <=> Adenosine 3',5'-bisphosphate + Acyl-carrier protein (R01625, EC 2.7.8.7). Catalysed by holo-[acyl-carrier protein] synthase: acpS (NCTC12003_01412).
  (S)-3-Hydroxybutanoyl-CoA <=> Acetoacetyl-CoA. (S)-3-Hydroxybutanoyl-CoA + NAD+ <=> Acetoacetyl-CoA + NADH + H+ (R01975, EC 1.1.1.35). Catalysed by 3-hydroxyacyl-CoA dehydrogenase / enoyl-CoA hydratase / 3-hydroxybutyryl-CoA epimerase: fadJ (NCTC12003_01506); 3-hydroxyacyl-CoA dehydrogenase / enoyl-CoA hydratase / 3-hydroxybutyryl-CoA epimerase / enoyl-CoA isomerase: fadB (NCTC12003_00591).
  N-Acetylornithine <=> N-Acetyl-L-glutamate 5-semialdehyde. N-Acetylornithine + 2-Oxoglutarate <=> N-Acetyl-L-glutamate 5-semialdehyde + L-Glutamate (R02283, EC 2.6.1.11). Catalysed by acetylornithine/N-succinyldiaminopimelate aminotransferase: argD (NCTC12003_00360).
  (R,R)-Butane-2,3-diol <=> (R)-Acetoin. (R,R)-Butane-2,3-diol + NAD+ <=> (R)-Acetoin + NADH + H+ (R02946, EC 1.1.1.4). Catalysed by meso-butanediol dehydrogenase / (S,S)-butanediol dehydrogenase / diacetyl reductase: budC.
  (S)-3-Hydroxybutanoyl-CoA <=> Crotonoyl-CoA. (S)-3-Hydroxybutanoyl-CoA <=> Crotonoyl-CoA + H2O (R03026, EC 4.2.1.17). Catalysed by enoyl-CoA hydratase: echA8_2 (NCTC12003_00250); 3-hydroxyacyl-CoA dehydrogenase / enoyl-CoA hydratase / 3-hydroxybutyryl-CoA epimerase: fadJ; 3-hydroxyacyl-CoA dehydrogenase / enoyl-CoA hydratase / 3-hydroxybutyryl-CoA epimerase / enoyl-CoA isomerase: fadB.
  (S,S)-Butane-2,3-diol <=> (S)-Acetoin. (S,S)-Butane-2,3-diol + NAD+ <=> (S)-Acetoin + NADH + H+ (R03707, EC 1.1.1.76). Catalysed by meso-butanediol dehydrogenase / (S,S)-butanediol dehydrogenase / diacetyl reductase: budC.
  5-Phosphoribosylamine <=> 5'-Phosphoribosylglycinamide. ATP + 5-Phosphoribosylamine + Glycine <=> ADP + Orthophosphate + 5'-Phosphoribosylglycinamide (R04144, EC 6.3.4.13). Catalysed by phosphoribosylamine---glycine ligase: purD (NCTC12003_00418).
  5'-Phosphoribosylglycinamide <=> 5'-Phosphoribosyl-N-formylglycinamide. 10-Formyltetrahydrofolate + 5'-Phosphoribosylglycinamide <=> Tetrahydrofolate + 5'-Phosphoribosyl-N-formylglycinamide (R04325, EC 2.1.2.2). Catalysed by phosphoribosylglycinamide formyltransferase 1: purN (NCTC12003_01797).
  5'-Phosphoribosyl-N-formylglycinamide <=> 2-(Formamido)-N1-(5'-phosphoribosyl)acetamidine. ATP + 5'-Phosphoribosyl-N-formylglycinamide + L-Glutamine + H2O <=> ADP + Orthophosphate + 2-(Formamido)-N1-(5'-phosphoribosyl)acetamidine + L-Glutamate (R04463, EC 6.3.5.3). Catalysed by phosphoribosylformylglycinamidine synthase: purL (NCTC12003_01418).
  2-(Formamido)-N1-(5'-phosphoribosyl)acetamidine <=> Aminoimidazole ribotide. ATP + 2-(Formamido)-N1-(5'-phosphoribosyl)acetamidine <=> ADP + Orthophosphate + Aminoimidazole ribotide (R04208, EC 6.3.3.1). Catalysed by phosphoribosylformylglycinamidine cyclo-ligase: purM (NCTC12003_01798).
  Aminoimidazole ribotide <=> 5-Carboxyamino-1-(5-phospho-D-ribosyl)imidazole. ATP + Aminoimidazole ribotide + HCO3- <=> ADP + Orthophosphate + 5-Carboxyamino-1-(5-phospho-D-ribosyl)imidazole (R07404, EC 6.3.4.18). Catalysed by 5-(carboxyamino)imidazole ribonucleotide synthase: purK (NCTC12003_01100).
  5-Carboxyamino-1-(5-phospho-D-ribosyl)imidazole <=> 1-(5-Phospho-D-ribosyl)-5-amino-4-imidazolecarboxylate (R07405, EC 5.4.99.18). Catalysed by 5-(carboxyamino)imidazole ribonucleotide mutase: purE (NCTC12003_01101).
  1-(5-Phospho-D-ribosyl)-5-amino-4-imidazolecarboxylate <=> 1-(5'-Phosphoribosyl)-5-amino-4-(N-succinocarboxamide)-imidazole. ATP + 1-(5-Phospho-D-ribosyl)-5-amino-4-imidazolecarboxylate + L-Aspartate <=> ADP + Orthophosphate + 1-(5'-Phosphoribosyl)-5-amino-4-(N-succinocarboxamide)-imidazole (R04591, EC 6.3.2.6). Catalysed by phosphoribosylaminoimidazole-succinocarboxamide synthase: purC (NCTC12003_01812).
  1-(5'-Phosphoribosyl)-5-amino-4-(N-succinocarboxamide)-imidazole <=> 1-(5'-Phosphoribosyl)-5-amino-4-imidazolecarboxamide. 1-(5'-Phosphoribosyl)-5-amino-4-(N-succinocarboxamide)-imidazole <=> Fumarate + 1-(5'-Phosphoribosyl)-5-amino-4-imidazolecarboxamide (R04559, EC 4.3.2.2). Catalysed by adenylosuccinate lyase: pcaB (NCTC12003_00178), purB (NCTC12003_01694).
  1-(5'-Phosphoribosyl)-5-amino-4-imidazolecarboxamide <=> 1-(5'-Phosphoribosyl)-5-formamido-4-imidazolecarboxamide. 10-Formyltetrahydrofolate + 1-(5'-Phosphoribosyl)-5-amino-4-imidazolecarboxamide <=> Tetrahydrofolate + 1-(5'-Phosphoribosyl)-5-formamido-4-imidazolecarboxamide (R04560, EC 2.1.2.3). Catalysed by phosphoribosylaminoimidazolecarboxamide formyltransferase / IMP cyclohydrolase: purH.
  5'-Phosphoribosylglycinamide <=> 5'-Phosphoribosyl-N-formylglycinamide. Formate + ATP + 5'-Phosphoribosylglycinamide <=> ADP + Orthophosphate + 5'-Phosphoribosyl-N-formylglycinamide (R06974, EC 6.3.1.21). Catalysed by phosphoribosylglycinamide formyltransferase 2: purT (NCTC12003_00998).
  (2S,3S)-3-Hydroxy-2-methylbutanoyl-CoA <=> 2-Methylacetoacetyl-CoA. (2S,3S)-3-Hydroxy-2-methylbutanoyl-CoA + NAD+ <=> 2-Methylacetoacetyl-CoA + NADH + H+ (R04203, EC 1.1.1.35). Catalysed by 3-hydroxyacyl-CoA dehydrogenase / enoyl-CoA hydratase / 3-hydroxybutyryl-CoA epimerase: fadJ; 3-hydroxyacyl-CoA dehydrogenase / enoyl-CoA hydratase / 3-hydroxybutyryl-CoA epimerase / enoyl-CoA isomerase: fadB.
  (2S,3S)-3-Hydroxy-2-methylbutanoyl-CoA <=> 2-Methylbut-2-enoyl-CoA. (2S,3S)-3-Hydroxy-2-methylbutanoyl-CoA <=> 2-Methylbut-2-enoyl-CoA + H2O (R04204, EC 4.2.1.17). Catalysed by enoyl-CoA hydratase: echA8_2; 3-hydroxyacyl-CoA dehydrogenase / enoyl-CoA hydratase / 3-hydroxybutyryl-CoA epimerase: fadJ; 3-hydroxyacyl-CoA dehydrogenase / enoyl-CoA hydratase / 3-hydroxybutyryl-CoA epimerase / enoyl-CoA isomerase: fadB.
  2-Octaprenyl-6-methoxy-1,4-benzoquinone <=> 2-Octaprenyl-3-methyl-6-methoxy-1,4-benzoquinone. 2-Octaprenyl-6-methoxy-1,4-benzoquinone + S-Adenosyl-L-methionine <=> 2-Octaprenyl-3-methyl-6-methoxy-1,4-benzoquinone + S-Adenosyl-L-homocysteine (R04990). Catalysed by demethylmenaquinone methyltransferase / 2-methoxy-6-polyprenyl-1,4-benzoquinol methylase: ubiE.
  2-Octaprenyl-3-methyl-5-hydroxy-6-methoxy-1,4-benzoquinone <=> Ubiquinone-8. 2-Octaprenyl-3-methyl-5-hydroxy-6-methoxy-1,4-benzoquinone + S-Adenosyl-L-methionine <=> Ubiquinone-8 + S-Adenosyl-L-homocysteine (R05614, EC 2.1.1.64). Catalysed by 2-polyprenyl-6-hydroxyphenyl methylase / 3-demethylubiquinone-9 3-methyltransferase: ubiG.
  meso-2,3-Butanediol <=> (R)-Acetoin. meso-2,3-Butanediol + NAD+ <=> (R)-Acetoin + NADH + H+ (R10505, EC 1.1.1.-). Catalysed by meso-butanediol dehydrogenase / (S,S)-butanediol dehydrogenase / diacetyl reductase: budC.
  Very-long-chain acyl-CoA <=> Very-long-chain alpha-carboxyacyl-CoA. ATP + Very-long-chain acyl-CoA + HCO3- <=> ADP + Orthophosphate + Very-long-chain alpha-carboxyacyl-CoA (R13256, EC 6.4.1.-). Catalysed by acetyl-CoA/propionyl-CoA/long-chain acyl-CoA carboxylase, biotin carboxylase, biotin carboxyl carrier protein: accC_1.
  UDP-glucose <=> D-Glucose 1-phosphate. UTP + D-Glucose 1-phosphate <=> Diphosphate + UDP-glucose (R00289, EC 2.7.7.9). Catalysed by UTP--glucose-1-phosphate uridylyltransferase: galU (NCTC12003_01895).
  D-Fructose <=> D-Fructose 6-phosphate. ATP + D-Fructose <=> ADP + D-Fructose 6-phosphate (R00760, EC 2.7.1.4). Catalysed by fructokinase: mak (NCTC12003_00705), iolC_1 (NCTC12003_00996).
  Sucrose <=> D-Fructose. Sucrose + H2O <=> D-Fructose + D-Glucose (R00801, EC 3.2.1.26). Catalysed by beta-fructofuranosidase: sacA (NCTC12003_00995).
  Enzyme N6-(dihydrolipoyl)lysine + NAD+ <=> Enzyme N6-(lipoyl)lysine + NADH + H+ (R07618, EC 1.8.1.4). Catalysed by dihydrolipoyl dehydrogenase: lpdA.

Other genes on the map:
  glpE (NCTC12003_00270): Thiosulfate sulfurtransferase glpE [K02439; EC 2.8.1.1]
  plsX (NCTC12003_01661): Phosphate acyltransferase [K03621; EC 2.3.1.274]

Modules complete in this genome:
  Valine/isoleucine biosynthesis, pyruvate => valine / 2-oxobutanoate => isoleucine (M00019)
  Cysteine biosynthesis, serine => cysteine (M00021)
  Shikimate pathway, phosphoenolpyruvate + erythrose-4P => chorismate (M00022)
  Tryptophan biosynthesis, chorismate => tryptophan (M00023)
  Phenylalanine biosynthesis, chorismate => phenylpyruvate => phenylalanine (M00024)
  Riboflavin biosynthesis, plants and bacteria, GTP => riboflavin/FMN/FAD (M00125)
  C10-C20 isoprenoid biosynthesis, bacteria (M00364)
  Histidine biosynthesis, PRPP => histidine (M00026)
  Glyoxylate cycle (M00012)
  Menaquinone biosynthesis, chorismate (+ polyprenyl-PP) => menaquinol (M00116)
  Ubiquinone biosynthesis, prokaryotes, chorismate (+ polyprenyl-PP) => ubiquinol (M00117)
  Pantothenate biosynthesis, valine/L-aspartate => pantothenate (M00119)
  Threonine biosynthesis, aspartate => homoserine => threonine (M00018)
  Heme biosynthesis, plants and bacteria, glutamate => heme (M00121)
  C5 isoprenoid biosynthesis, non-mevalonate pathway (M00096)
  Leucine biosynthesis, 2-oxoisovalerate => 2-oxoisocaproate (M00432)
  Siroheme biosynthesis, glutamyl-tRNA => siroheme (M00846)

Related pathways:
  Glycolysis / Gluconeogenesis; Citrate cycle (TCA cycle); Pentose phosphate pathway; Ascorbate and aldarate metabolism; Mycolic acid biosynthesis; Ubiquinone and other terpenoid-quinone biosynthesis; Arginine biosynthesis; Purine metabolism; Alanine, aspartate and glutamate metabolism; Glycine, serine and threonine metabolism; Monobactam biosynthesis; Cysteine and methionine metabolism; Valine, leucine and isoleucine degradation; Valine, leucine and isoleucine biosynthesis; Lysine biosynthesis; Carbapenem biosynthesis; Histidine metabolism; Tryptophan metabolism; Phenylalanine, tyrosine and tryptophan biosynthesis; Novobiocin biosynthesis; Phosphonate and phosphinate metabolism; Cyanoamino acid metabolism; Starch and sucrose metabolism; Streptomycin biosynthesis; Polyketide sugar unit biosynthesis; Acarbose and validamycin biosynthesis; Glycerophospholipid metabolism; alpha-Linolenic acid metabolism; Glyoxylate and dicarboxylate metabolism; Butanoate metabolism; Riboflavin metabolism; Pantothenate and CoA biosynthesis; Porphyrin metabolism; Terpenoid backbone biosynthesis; Biosynthesis of various plant secondary metabolites
